One subsystem of Model Exported from COBRA Toolbox (hongzhonglu/yeast_GEM_multi_omics_analysis), a genome-scale metabolic model of Saccharomyces cerevisiae S288C: 8 reactions and 5 genes.

- H+ + indol-3-ylacetaldehyde + NADH => NAD + tryptophol in the cytoplasm. aldehyde dehydrogenase (tryptophol, NAD), encoded by ADH5 [YBR145W] or SFA1 [YDL168W] or ADH1 [YOL086C].
- 3-(4-hydroxyphenyl)pyruvate + L-glutamate <=> 2-oxoglutarate + L-tyrosine in the cytoplasm. tyrosine transaminase, encoded by ARO8 [YGL202W].
- 3-(4-hydroxyphenyl)pyruvate + L-glutamate => 2-oxoglutarate + L-tyrosine in the cytoplasm. tyrosine transaminase, encoded by AAT2 [YLR027C].
- H2O + O(4)-phospho-L-tyrosine => L-tyrosine + phosphate in the cytoplasm. acid phosphatase / phosphotransferase, no gene assigned.
- 3-(4-hydroxyphenyl)pyruvate + oxygen => CO2 + homogentisate in the cytoplasm. 4-Hydroxyphenylpyruvate:oxygen oxidoreductase (hydroxylating,decarboxylating), no gene assigned.
- oxygen + homogentisate => H+ + 4-maleylacetoacetate in the cytoplasm. Homogentisate:oxygen 1,2-oxidoreductase (decyclizing), no gene assigned.
- 4-maleylacetoacetate => 4-fumarylacetoacetate in the cytoplasm. 4-Maleylacetoacetate cis-trans-isomerase, no gene assigned.
- H2O + 4-fumarylacetoacetate => fumarate + H+ + acetoacetate in the cytoplasm. 4-fumarylacetoacetate fumarylhydrolase, no gene assigned.

Subsystem: Tyrosine metabolism